Organism: Bos taurus
Category: Metabolic

Steps
1. NADH + Dihydroxyacetone phosphate + Hydrogen Ion => NAD + Glycerol 3-phosphate; catalyst: Glycerol-3-phosphate dehydrogenase [NAD(+)], cytoplasmic (GPD1)
2. Meadoyl-CoA + Glycerol 3-phosphate => Coenzyme A + LPA(20:3(5Z,8Z,11Z)/0:0); catalyst: Dihydroxyacetone phosphate acyltransferase (GNPAT)
3. Transport: LPA(20:3(5Z,8Z,11Z)/0:0) [Mitochondrial Outer Membrane] => LPA(20:3(5Z,8Z,11Z)/0:0) [Endoplasmic Reticulum Membrane]
4. LPA(20:3(5Z,8Z,11Z)/0:0) + Docosadienoyl-CoA => Coenzyme A + PA(20:3(5Z,8Z,11Z)/22:2(13Z,16Z)); catalyst: 1-acyl-sn-glycerol-3-phosphate acyltransferase alpha (AGPAT1)
5. Water + PA(20:3(5Z,8Z,11Z)/22:2(13Z,16Z)) => DG(20:3(5Z,8Z,11Z)/22:2(13Z,16Z)/0:0) + Phosphate; catalyst: Lipin 1 (LPIN1)
6. Tetracosanoyl-CoA + DG(20:3(5Z,8Z,11Z)/22:2(13Z,16Z)/0:0) => Coenzyme A + TG(20:3(5Z,8Z,11Z)/22:2(13Z,16Z)/24:0); catalyst: Diacylglycerol O-acyltransferase 1 (DGAT1)

Linked pathways
Glycolysis via Dihydroxyacetone phosphate

Proteins
Glycerol-3-phosphate dehydrogenase [NAD(+)], cytoplasmic (GPD1, Q5EA88); Dihydroxyacetone phosphate acyltransferase (GNPAT, A4IF87); Lipin 1 (LPIN1, E1BPE8); Diacylglycerol O-acyltransferase 1 (DGAT1, Q8MK44); 1-acyl-sn-glycerol-3-phosphate acyltransferase alpha (AGPAT1, Q95JH2)

Metabolites
Coenzyme A; DG(20:3(5Z,8Z,11Z)/22:2(13Z,16Z)/0:0); Dihydroxyacetone phosphate; Docosadienoyl-CoA; Glycerol 3-phosphate; Hydrogen Ion; LPA(20:3(5Z,8Z,11Z)/0:0); Meadoyl-CoA; NAD; NADH; PA(20:3(5Z,8Z,11Z)/22:2(13Z,16Z)); Phosphate; TG(20:3(5Z,8Z,11Z)/22:2(13Z,16Z)/24:0); Tetracosanoyl-CoA; Water

Summary
A triglyceride (TG, triacylglycerol, TAG, or triacylglyceride) is an ester derived from glycerol and three fatty acids. Triglycerides are the main constituents of body fat in humans and other animals, as well as vegetable fat. They are also present in the blood to enable the bidirectional transference of adipose fat and blood glucose from the liver, and are a major component of human skin oils (Wikipedia). De novo biosynthesis of triglycerides is also known as the phosphatidic acid pathway, and it is mainly associated with the liver and adipose tissue. All membrane-localized enzymes are coloured dark green in the image. First, dihydroxyacetone phosphate (or glycerone phosphate) from glycolysis is used by the cytosolic enzyme glycerol-3-phosphate dehydrogenase [NAD(+)] to synthesize sn-glycerol 3-phosphate. Second, the mitochondrial outer membrane enzyme glycerol-3-phosphate acyltransferase esterifies an acyl-group to the sn-1 position of sn-glycerol 3-phosphate to form 1-acyl-sn-glycerol 3-phosphate (lysophosphatidic acid or LPA). The next three steps are localized to the endoplasmic reticulum membrane. The enzyme 1-acyl-sn-glycerol-3-phosphate acyltransferase converts LPA into phosphatidic acid (1,2-diacyl-sn-glycerol 3-phosphate) by esterifying an acyl-group to the sn-2 position of the glycerol backbone. Next, magnesium-dependent phosphatidate phosphatase catalyzes the conversion of phosphatidic acid into diacylglycerol. Last, the enzyme diacylglycerol O-acyltransferase synthesizes triacylglycerol from diacylglycerol and a fatty acyl-CoA.

Pathway: De Novo Triacylglycerol Biosynthesis TG(20:3(5Z,8Z,11Z)/22:2(13Z,16Z)/24:0) (SMP0076673, PW077689)